One subsystem of output_orthofinder_from_UTI89 (PaulineGHG/aucomana), a genome-scale metabolic model of an organism or community that the file does not name: 3 reactions and 3 genes.

reaction | equation | compartment | EC | gene rule | PMID
glutamate 5-kinase | L-glutamate + ATP → γ-L-glutamyl 5-phosphate + ADP | cytosol | - | LF82_1727 | -
gamma-glutamyl phosphate reductase | γ-L-glutamyl 5-phosphate + NADPH + H+ → NADP+ + L-glutamate-5-semialdehyde + phosphate | cytosol | - | LF82_1726 | -
pyrroline-5-carboxylate reductase | (S)-1-pyrroline-5-carboxylate + NAD(P)H + 2 H+ → L-proline + NAD(P)+ | cytosol | - | LF82_1728 | -

Subsystem: L-proline biosynthesis I